Biosynthesis of secondary metabolites - Klebsiella pneumoniae subsp. pneumoniae KPNIH29 (part 1 of 3)
KEGG pathway kpv01110
Organism: Klebsiella pneumoniae subsp. pneumoniae KPNIH29 (Prokaryotes > Bacteria > Enterobacteria > Klebsiella)
Derived from the reference map by orthology, which does not show that the pathway is active here.
Only part of this genome's gene assignments is listed here.
Class: Pathway map

Heme biosynthesis, plants and bacteria, glutamate => heme (module M00121, complete in this genome)
1) L-Glutamate <=> L-Glutamyl-tRNA(Glu). tRNA(Glu) + L-Glutamate + ATP <=> L-Glutamyl-tRNA(Glu) + Diphosphate + AMP (R05578, EC 6.1.1.17). Catalysed by glutamyl-tRNA synthetase: gltX (KPNIH29_19095).
2) L-Glutamyl-tRNA(Glu) <=> (S)-4-Amino-5-oxopentanoate. L-Glutamyl-tRNA(Glu) + NADPH + H+ <=> (S)-4-Amino-5-oxopentanoate + tRNA(Glu) + NADP+ (R04109, EC 1.2.1.70). Catalysed by glutamyl-tRNA reductase: hemA (KPNIH29_16150).
3) (S)-4-Amino-5-oxopentanoate <=> 5-Aminolevulinate. 5-Aminolevulinate <=> (S)-4-Amino-5-oxopentanoate (R02272, EC 5.4.3.8). Catalysed by glutamate-1-semialdehyde 2,1-aminomutase: KPNIH29_04715.
4) 5-Aminolevulinate <=> Porphobilinogen. 2 5-Aminolevulinate <=> Porphobilinogen + 2 H2O (R00036, EC 4.2.1.24). Catalysed by porphobilinogen synthase: KPNIH29_05490.
5) Porphobilinogen <=> Hydroxymethylbilane. 4 Porphobilinogen + H2O <=> Hydroxymethylbilane + 4 Ammonia (R00084, EC 2.5.1.61). Catalysed by hydroxymethylbilane synthase: hemC (KPNIH29_00780).
6) Hydroxymethylbilane <=> Uroporphyrinogen III. Hydroxymethylbilane <=> Uroporphyrinogen III + H2O (R03165, EC 4.2.1.75). Catalysed by uroporphyrinogen-III synthase: hemD (KPNIH29_00775).
7) Uroporphyrinogen III <=> Coproporphyrinogen III. Uroporphyrinogen III <=> Coproporphyrinogen III + 4 CO2 (R03197, EC 4.1.1.37). Catalysed by uroporphyrinogen decarboxylase: hemE (KPNIH29_01170).
8) Coproporphyrinogen III <=> Protoporphyrinogen IX. Coproporphyrinogen III + Oxygen <=> Protoporphyrinogen IX + 2 CO2 + 2 H2O (R03220, EC 1.3.3.3). Catalysed by coproporphyrinogen III oxidase: KPNIH29_19260. Alternatively: Coproporphyrinogen III + 2 S-Adenosyl-L-methionine <=> Protoporphyrinogen IX + 2 CO2 + 2 L-Methionine + 2 5'-Deoxyadenosine (R06895, EC 1.3.98.3). Catalysed by oxygen-independent coproporphyrinogen III oxidase: KPNIH29_00140.
9) Protoporphyrinogen IX <=> Protoporphyrin. Protoporphyrinogen IX + 3 Quinone <=> Protoporphyrin + 3 Hydroquinone (R09489, EC 1.3.5.3). Catalysed by menaquinone-dependent protoporphyrinogen oxidase: hemG (KPNIH29_00995).
10) Protoporphyrin <=> Heme. Protoporphyrin + Fe2+ <=> Heme + 2 H+ (R00310, EC 4.98.1.1). Catalysed by protoporphyrin/coproporphyrin ferrochelatase: KPNIH29_06215.

Valine/isoleucine biosynthesis, pyruvate => valine / 2-oxobutanoate => isoleucine (module M00019, complete in this genome)
1) Pyruvate <=> (S)-2-Acetolactate. (S)-2-Acetolactate + CO2 <=> 2 Pyruvate (R00226, EC 2.2.1.6). Catalysed by acetolactate synthase I/II/III large subunit: KPNIH29_00590, KPNIH29_04240, KPNIH29_15220, KPNIH29_20900, KPNIH29_22285, KPNIH29_26035; acetolactate synthase I/III small subunit: ilvH (KPNIH29_04245), KPNIH29_26030; acetolactate synthase II small subunit: ilvM (KPNIH29_00595).
2) (S)-2-Acetolactate <=> 3-Hydroxy-3-methyl-2-oxobutanoic acid (R05071, EC 1.1.1.86). Catalysed by ketol-acid reductoisomerase: KPNIH29_00620.
3) 3-Hydroxy-3-methyl-2-oxobutanoic acid <=> (R)-2,3-Dihydroxy-3-methylbutanoate. (R)-2,3-Dihydroxy-3-methylbutanoate + NADP+ <=> 3-Hydroxy-3-methyl-2-oxobutanoic acid + NADPH + H+ (R04440, EC 1.1.1.86). Catalysed by ketol-acid reductoisomerase: KPNIH29_00620.
- Alternative to steps 2-3: (S)-2-Acetolactate => (R)-2,3-Dihydroxy-3-methylbutanoate. (R)-2,3-Dihydroxy-3-methylbutanoate + NADP+ <=> (S)-2-Acetolactate + NADPH + H+ (R04439, EC 1.1.1.86). Catalysed by ketol-acid reductoisomerase: KPNIH29_00620.
4) (R)-2,3-Dihydroxy-3-methylbutanoate <=> 3-Methyl-2-oxobutanoic acid. (R)-2,3-Dihydroxy-3-methylbutanoate <=> 3-Methyl-2-oxobutanoic acid + H2O (R04441, EC 4.2.1.9). Catalysed by dihydroxy-acid dehydratase: KPNIH29_00605.
5) 3-Methyl-2-oxobutanoic acid <=> L-Valine. L-Valine + 2-Oxoglutarate <=> 3-Methyl-2-oxobutanoic acid + L-Glutamate (R01214, EC 2.6.1.42). Catalysed by branched-chain amino acid aminotransferase: KPNIH29_00600.
6) New starting compound: 2-Oxobutanoate <=> (S)-2-Aceto-2-hydroxybutanoate. Pyruvate + 2-Oxobutanoate <=> (S)-2-Aceto-2-hydroxybutanoate + CO2 (R08648, EC 2.2.1.6). Catalysed by acetolactate synthase I/II/III large subunit: KPNIH29_00590, KPNIH29_04240, KPNIH29_15220, KPNIH29_20900, KPNIH29_22285, KPNIH29_26035; acetolactate synthase I/III small subunit: ilvH, KPNIH29_26030; acetolactate synthase II small subunit: ilvM.
7) (S)-2-Aceto-2-hydroxybutanoate <=> (R)-3-Hydroxy-3-methyl-2-oxopentanoate (R05069, EC 1.1.1.86). Catalysed by ketol-acid reductoisomerase: KPNIH29_00620.
8) (R)-3-Hydroxy-3-methyl-2-oxopentanoate <=> (R)-2,3-Dihydroxy-3-methylpentanoate. (R)-2,3-Dihydroxy-3-methylpentanoate + NADP+ <=> (R)-3-Hydroxy-3-methyl-2-oxopentanoate + NADPH + H+ (R05068, EC 1.1.1.86). Catalysed by ketol-acid reductoisomerase: KPNIH29_00620.
9) (R)-2,3-Dihydroxy-3-methylpentanoate <=> (S)-3-Methyl-2-oxopentanoic acid. (R)-2,3-Dihydroxy-3-methylpentanoate <=> (S)-3-Methyl-2-oxopentanoic acid + H2O (R05070, EC 4.2.1.9). Catalysed by dihydroxy-acid dehydratase: KPNIH29_00605.
10) (S)-3-Methyl-2-oxopentanoic acid <=> L-Isoleucine. L-Isoleucine + 2-Oxoglutarate <=> (S)-3-Methyl-2-oxopentanoic acid + L-Glutamate (R02199, EC 2.6.1.42). Catalysed by branched-chain amino acid aminotransferase: KPNIH29_00600.

Histidine biosynthesis, PRPP => histidine (module M00026, complete in this genome)
1) 5-Phospho-alpha-D-ribose 1-diphosphate <=> 1-(5-Phospho-D-ribosyl)-ATP. 1-(5-Phospho-D-ribosyl)-ATP + Diphosphate <=> ATP + 5-Phospho-alpha-D-ribose 1-diphosphate (R01071, EC 2.4.2.17). Catalysed by ATP phosphoribosyltransferase: hisG (KPNIH29_17635).
2) 1-(5-Phospho-D-ribosyl)-ATP <=> Phosphoribosyl-AMP. 1-(5-Phospho-D-ribosyl)-ATP + H2O <=> Phosphoribosyl-AMP + Diphosphate (R04035, EC 3.6.1.31). Catalysed by phosphoribosyl-AMP cyclohydrolase / phosphoribosyl-ATP pyrophosphohydrolase: KPNIH29_17670.
3) Phosphoribosyl-AMP <=> 5-(5-Phospho-D-ribosylaminoformimino)-1-(5-phosphoribosyl)-imidazole-4-carboxamide. Phosphoribosyl-AMP + H2O <=> 5-(5-Phospho-D-ribosylaminoformimino)-1-(5-phosphoribosyl)-imidazole-4-carboxamide (R04037, EC 3.5.4.19). Catalysed by phosphoribosyl-AMP cyclohydrolase / phosphoribosyl-ATP pyrophosphohydrolase: KPNIH29_17670.
4) 5-(5-Phospho-D-ribosylaminoformimino)-1-(5-phosphoribosyl)-imidazole-4-carboxamide <=> N-(5'-Phospho-D-1'-ribulosylformimino)-5-amino-1-(5''-phospho-D-ribosyl)-4-imidazolecarboxamide (R04640, EC 5.3.1.16). Catalysed by phosphoribosylformimino-5-aminoimidazole carboxamide ribotide isomerase: KPNIH29_17660.
5) N-(5'-Phospho-D-1'-ribulosylformimino)-5-amino-1-(5''-phospho-D-ribosyl)-4-imidazolecarboxamide <=> D-erythro-1-(Imidazol-4-yl)glycerol 3-phosphate. N-(5'-Phospho-D-1'-ribulosylformimino)-5-amino-1-(5''-phospho-D-ribosyl)-4-imidazolecarboxamide + L-Glutamine <=> D-erythro-1-(Imidazol-4-yl)glycerol 3-phosphate + 1-(5'-Phosphoribosyl)-5-amino-4-imidazolecarboxamide + L-Glutamate (R04558, EC 4.3.2.10). Catalysed by imidazole glycerol-phosphate synthase subunit HisF: KPNIH29_17665; imidazole glycerol-phosphate synthase subunit HisH: hisH (KPNIH29_17655).
6) D-erythro-1-(Imidazol-4-yl)glycerol 3-phosphate <=> 3-(Imidazol-4-yl)-2-oxopropyl phosphate. D-erythro-1-(Imidazol-4-yl)glycerol 3-phosphate <=> 3-(Imidazol-4-yl)-2-oxopropyl phosphate + H2O (R03457, EC 4.2.1.19). Catalysed by imidazoleglycerol-phosphate dehydratase / histidinol-phosphatase: KPNIH29_17650.
7) 3-(Imidazol-4-yl)-2-oxopropyl phosphate <=> L-Histidinol phosphate. L-Histidinol phosphate + 2-Oxoglutarate <=> 3-(Imidazol-4-yl)-2-oxopropyl phosphate + L-Glutamate (R03243, EC 2.6.1.9). Catalysed by histidinol-phosphate aminotransferase: KPNIH29_17645.
8) L-Histidinol phosphate <=> L-Histidinol. L-Histidinol phosphate + H2O <=> L-Histidinol + Orthophosphate (R03013, EC 3.1.3.15). Catalysed by imidazoleglycerol-phosphate dehydratase / histidinol-phosphatase: KPNIH29_17650.
9) L-Histidinol <=> L-Histidinal. L-Histidinol + NAD+ <=> L-Histidinal + NADH + H+ (R03012, EC 1.1.1.23). Catalysed by histidinol dehydrogenase: hisD (KPNIH29_17640).
10) L-Histidinal <=> L-Histidine. L-Histidinal + H2O + NAD+ <=> L-Histidine + NADH + H+ (R01163, EC 1.1.1.23). Catalysed by histidinol dehydrogenase: hisD.

Riboflavin biosynthesis, plants and bacteria, GTP => riboflavin/FMN/FAD (module M00125, complete in this genome)
1) GTP <=> 2,5-Diamino-6-(5-phospho-D-ribosylamino)pyrimidin-4(3H)-one. GTP + 4 H2O <=> Formate + 2,5-Diamino-6-(5-phospho-D-ribosylamino)pyrimidin-4(3H)-one + 2 Orthophosphate (R00425, EC 3.5.4.25). Catalysed by GTP cyclohydrolase II: ribA (KPNIH29_11100).
2) 2,5-Diamino-6-(5-phospho-D-ribosylamino)pyrimidin-4(3H)-one <=> 5-Amino-6-(5'-phosphoribosylamino)uracil. 2,5-Diamino-6-(5-phospho-D-ribosylamino)pyrimidin-4(3H)-one + H2O <=> 5-Amino-6-(5'-phosphoribosylamino)uracil + Ammonia (R03459, EC 3.5.4.26). Catalysed by diaminohydroxyphosphoribosylaminopyrimidine deaminase / 5-amino-6-(5-phosphoribosylamino)uracil reductase: ribD (KPNIH29_05750).
3) 5-Amino-6-(5'-phosphoribosylamino)uracil <=> 5-Amino-6-(5'-phospho-D-ribitylamino)uracil. 5-Amino-6-(5'-phospho-D-ribitylamino)uracil + NADP+ <=> 5-Amino-6-(5'-phosphoribosylamino)uracil + NADPH + H+ (R03458, EC 1.1.1.193). Catalysed by diaminohydroxyphosphoribosylaminopyrimidine deaminase / 5-amino-6-(5-phosphoribosylamino)uracil reductase: ribD.
4) 5-Amino-6-(5'-phospho-D-ribitylamino)uracil <=> 5-Amino-6-(1-D-ribitylamino)uracil. 5-Amino-6-(5'-phospho-D-ribitylamino)uracil + H2O <=> 5-Amino-6-(1-D-ribitylamino)uracil + Orthophosphate (R07280, EC 3.1.3.104). Catalysed by FMN hydrolase / 5-amino-6-(5-phospho-D-ribitylamino)uracil phosphatase: KPNIH29_08770; FMN hydrolase / 5-amino-6-(5-phospho-D-ribitylamino)uracil phosphatase: KPNIH29_00820.
5) New starting compound: D-Ribulose 5-phosphate <=> L-3,4-Dihydroxybutan-2-one 4-phosphate. D-Ribulose 5-phosphate <=> L-3,4-Dihydroxybutan-2-one 4-phosphate + Formate (R07281, EC 4.1.99.12). Catalysed by 3,4-dihydroxy 2-butanone 4-phosphate synthase: ribB (KPNIH29_22750).
6) 5-Amino-6-(1-D-ribitylamino)uracil + L-3,4-Dihydroxybutan-2-one 4-phosphate <=> 6,7-Dimethyl-8-(D-ribityl)lumazine. 5-Amino-6-(1-D-ribitylamino)uracil + L-3,4-Dihydroxybutan-2-one 4-phosphate <=> 6,7-Dimethyl-8-(D-ribityl)lumazine + 2 H2O + Orthophosphate (R04457, EC 2.5.1.78). Catalysed by 6,7-dimethyl-8-ribityllumazine synthase: ribH (KPNIH29_05755).
7) 6,7-Dimethyl-8-(D-ribityl)lumazine <=> Riboflavin. 2 6,7-Dimethyl-8-(D-ribityl)lumazine <=> Riboflavin + 5-Amino-6-(1-D-ribitylamino)uracil (R00066, EC 2.5.1.9). Catalysed by riboflavin synthase: KPNIH29_14930.
8) Riboflavin <=> FMN. ATP + Riboflavin <=> ADP + FMN (R00549, EC 2.7.1.26). Catalysed by riboflavin kinase / FMN adenylyltransferase: KPNIH29_03950.
9) FMN <=> FAD. ATP + FMN <=> Diphosphate + FAD (R00161, EC 2.7.7.2). Catalysed by riboflavin kinase / FMN adenylyltransferase: KPNIH29_03950.

Menaquinone biosynthesis, chorismate (+ polyprenyl-PP) => menaquinol (module M00116, complete in this genome)
1) Chorismate <=> Isochorismate (R01717, EC 5.4.4.2). Catalysed by isochorismate synthase: KPNIH29_07390; menaquinone-specific isochorismate synthase: KPNIH29_18620.
2) Isochorismate <=> 2-Succinyl-5-enolpyruvyl-6-hydroxy-3-cyclohexene-1-carboxylate. Isochorismate + 2-Oxoglutarate <=> 2-Succinyl-5-enolpyruvyl-6-hydroxy-3-cyclohexene-1-carboxylate + CO2 (R08165, EC 2.2.1.9). Catalysed by 2-succinyl-5-enolpyruvyl-6-hydroxy-3-cyclohexene-1-carboxylate synthase: KPNIH29_18615.
3) 2-Succinyl-5-enolpyruvyl-6-hydroxy-3-cyclohexene-1-carboxylate <=> (1R,6R)-6-Hydroxy-2-succinylcyclohexa-2,4-diene-1-carboxylate. 2-Succinyl-5-enolpyruvyl-6-hydroxy-3-cyclohexene-1-carboxylate <=> (1R,6R)-6-Hydroxy-2-succinylcyclohexa-2,4-diene-1-carboxylate + Pyruvate (R08166, EC 4.2.99.20). Catalysed by 2-succinyl-6-hydroxy-2,4-cyclohexadiene-1-carboxylate synthase: KPNIH29_18610.
4) (1R,6R)-6-Hydroxy-2-succinylcyclohexa-2,4-diene-1-carboxylate <=> 2-Succinylbenzoate. 2-Succinylbenzoate + H2O <=> (1R,6R)-6-Hydroxy-2-succinylcyclohexa-2,4-diene-1-carboxylate (R04031, EC 4.2.1.113). Catalysed by o-succinylbenzoate synthase: KPNIH29_18600.
5) 2-Succinylbenzoate <=> 2-Succinylbenzoyl-CoA. ATP + 2-Succinylbenzoate + CoA <=> AMP + Diphosphate + 2-Succinylbenzoyl-CoA (R04030, EC 6.2.1.26). Catalysed by o-succinylbenzoate---CoA ligase: KPNIH29_18595.
6) 2-Succinylbenzoyl-CoA <=> 1,4-Dihydroxy-2-naphthoyl-CoA. 2-Succinylbenzoyl-CoA <=> 1,4-Dihydroxy-2-naphthoyl-CoA + H2O (R07263, EC 4.1.3.36). Catalysed by naphthoate synthase: KPNIH29_18605.
7) 1,4-Dihydroxy-2-naphthoyl-CoA <=> 1,4-Dihydroxy-2-naphthoate. 1,4-Dihydroxy-2-naphthoyl-CoA + H2O <=> 1,4-Dihydroxy-2-naphthoate + CoA (R07262, EC 3.1.2.28). Catalysed by 1,4-dihydroxy-2-naphthoyl-CoA hydrolase: KPNIH29_15725.
8) 1,4-Dihydroxy-2-naphthoate + all-trans-Polyprenyl diphosphate <=> Demethylmenaquinol. all-trans-Polyprenyl diphosphate + 1,4-Dihydroxy-2-naphthoate <=> Demethylmenaquinol + Diphosphate + CO2 (R10757, EC 2.5.1.74). Catalysed by 1,4-dihydroxy-2-naphthoate polyprenyltransferase: KPNIH29_00370.
9) Demethylmenaquinol <=> Menaquinol. Demethylmenaquinol + S-Adenosyl-L-methionine <=> Menaquinol + S-Adenosyl-L-homocysteine (R09736, EC 2.1.1.163). Catalysed by demethylmenaquinone methyltransferase / 2-methoxy-6-polyprenyl-1,4-benzoquinol methylase: ubiE (KPNIH29_00915).

Ubiquinone biosynthesis, prokaryotes, chorismate (+ polyprenyl-PP) => ubiquinol (module M00117, complete in this genome)
1) Chorismate <=> 4-Hydroxybenzoate. 4-Hydroxybenzoate + Pyruvate <=> Chorismate (R01302, EC 4.1.3.40). Catalysed by chorismate lyase: ubiC (KPNIH29_01385).
2) 4-Hydroxybenzoate + all-trans-Polyprenyl diphosphate <=> 4-Hydroxy-3-polyprenylbenzoate. all-trans-Polyprenyl diphosphate + 4-Hydroxybenzoate <=> 4-Hydroxy-3-polyprenylbenzoate + Diphosphate (R05000, EC 2.5.1.39). Catalysed by 4-hydroxybenzoate polyprenyltransferase: ubiA (KPNIH29_01390).
3) 4-Hydroxy-3-polyprenylbenzoate <=> 2-Polyprenylphenol. 2-Polyprenylphenol + CO2 <=> 4-Hydroxy-3-polyprenylbenzoate (R04985, EC 4.1.1.98). Catalysed by 4-hydroxy-3-polyprenylbenzoate decarboxylase: KPNIH29_00960; flavin prenyltransferase: KPNIH29_18820, KPNIH29_20955.
4) 2-Polyprenylphenol <=> 2-Polyprenyl-6-hydroxyphenol. 2-Polyprenylphenol + NADPH + H+ + Oxygen <=> 2-Polyprenyl-6-hydroxyphenol + NADP+ + H2O (R08768, EC 1.14.13.240). Catalysed by 2-polyprenylphenol 6-hydroxylase: KPNIH29_22185.
5) 2-Polyprenyl-6-hydroxyphenol <=> 2-Polyprenyl-6-methoxyphenol. 2-Polyprenyl-6-hydroxyphenol + S-Adenosyl-L-methionine <=> 2-Polyprenyl-6-methoxyphenol + S-Adenosyl-L-homocysteine (R08769, EC 2.1.1.222). Catalysed by 2-polyprenyl-6-hydroxyphenyl methylase / 3-demethylubiquinone-9 3-methyltransferase: KPNIH29_18500.
6) 2-Polyprenyl-6-methoxyphenol <=> 2-Methoxy-6-all-trans-polyprenyl-1,4-benzoquinol. 2-Polyprenyl-6-methoxyphenol + Oxygen <=> 2-Methoxy-6-all-trans-polyprenyl-1,4-benzoquinol + H2O (R12658, EC 1.14.13.-). Catalysed by 2-octaprenyl-6-methoxyphenol hydroxylase: KPNIH29_22190.
7) 2-Methoxy-6-all-trans-polyprenyl-1,4-benzoquinol <=> 5-Methoxy-2-methyl-3-(all-trans-polyprenyl)benzene-1,4-diol. S-Adenosyl-L-methionine + 2-Methoxy-6-all-trans-polyprenyl-1,4-benzoquinol <=> S-Adenosyl-L-homocysteine + 5-Methoxy-2-methyl-3-(all-trans-polyprenyl)benzene-1,4-diol (R09737, EC 2.1.1.201). Catalysed by demethylmenaquinone methyltransferase / 2-methoxy-6-polyprenyl-1,4-benzoquinol methylase: ubiE.
8) 5-Methoxy-2-methyl-3-(all-trans-polyprenyl)benzene-1,4-diol <=> 3-Demethylubiquinol. 5-Methoxy-2-methyl-3-(all-trans-polyprenyl)benzene-1,4-diol + Reduced acceptor + Oxygen <=> 3-Demethylubiquinol + Acceptor + H2O (R12067, EC 1.14.99.60). Catalysed by 3-demethoxyubiquinol 3-hydroxylase: ubiF (KPNIH29_07795).
9) 3-Demethylubiquinol <=> Ubiquinol. S-Adenosyl-L-methionine + 3-Demethylubiquinol <=> S-Adenosyl-L-homocysteine + Ubiquinol (R12657, EC 2.1.1.64). Catalysed by 2-polyprenyl-6-hydroxyphenyl methylase / 3-demethylubiquinone-9 3-methyltransferase: KPNIH29_18500.

C5 isoprenoid biosynthesis, non-mevalonate pathway (module M00096, complete in this genome)
1) D-Glyceraldehyde 3-phosphate + Pyruvate <=> 1-Deoxy-D-xylulose 5-phosphate. Pyruvate + D-Glyceraldehyde 3-phosphate <=> 1-Deoxy-D-xylulose 5-phosphate + CO2 (R05636, EC 2.2.1.7). Catalysed by 1-deoxy-D-xylulose-5-phosphate synthase: KPNIH29_05780.
2) 1-Deoxy-D-xylulose 5-phosphate <=> 2-C-Methyl-D-erythritol 4-phosphate. 2-C-Methyl-D-erythritol 4-phosphate + NADP+ <=> 1-Deoxy-D-xylulose 5-phosphate + NADPH + H+ (R05688, EC 1.1.1.267). Catalysed by 1-deoxy-D-xylulose-5-phosphate reductoisomerase: KPNIH29_04800.
3) 2-C-Methyl-D-erythritol 4-phosphate <=> 4-(Cytidine 5'-diphospho)-2-C-methyl-D-erythritol. 2-C-Methyl-D-erythritol 4-phosphate + CTP <=> 4-(Cytidine 5'-diphospho)-2-C-methyl-D-erythritol + Diphosphate (R05633, EC 2.7.7.60). Catalysed by 2-C-methyl-D-erythritol 4-phosphate cytidylyltransferase: KPNIH29_21010.
4) 4-(Cytidine 5'-diphospho)-2-C-methyl-D-erythritol <=> 2-Phospho-4-(cytidine 5'-diphospho)-2-C-methyl-D-erythritol. 4-(Cytidine 5'-diphospho)-2-C-methyl-D-erythritol + ATP <=> 2-Phospho-4-(cytidine 5'-diphospho)-2-C-methyl-D-erythritol + ADP (R05634, EC 2.7.1.148). Catalysed by 4-diphosphocytidyl-2-C-methyl-D-erythritol kinase: KPNIH29_16160.
5) 2-Phospho-4-(cytidine 5'-diphospho)-2-C-methyl-D-erythritol <=> 2-C-Methyl-D-erythritol 2,4-cyclodiphosphate. 2-Phospho-4-(cytidine 5'-diphospho)-2-C-methyl-D-erythritol <=> 2-C-Methyl-D-erythritol 2,4-cyclodiphosphate + CMP (R05637, EC 4.6.1.12). Catalysed by 2-C-methyl-D-erythritol 2,4-cyclodiphosphate synthase: ispF (KPNIH29_21005).
6) 2-C-Methyl-D-erythritol 2,4-cyclodiphosphate <=> 1-Hydroxy-2-methyl-2-butenyl 4-diphosphate. 2-C-Methyl-D-erythritol 2,4-cyclodiphosphate + 2 Reduced ferredoxin <=> 1-Hydroxy-2-methyl-2-butenyl 4-diphosphate + H2O + 2 Oxidized ferredoxin (R08689, EC 1.17.7.1). Catalysed by (E)-4-hydroxy-3-methylbut-2-enyl-diphosphate synthase: KPNIH29_19585. Alternatively: 1-Hydroxy-2-methyl-2-butenyl 4-diphosphate + H2O + Oxidized flavodoxin <=> 2-C-Methyl-D-erythritol 2,4-cyclodiphosphate + Reduced flavodoxin (R10859, EC 1.17.7.3). Catalysed by (E)-4-hydroxy-3-methylbut-2-enyl-diphosphate synthase: KPNIH29_19585.
7) 1-Hydroxy-2-methyl-2-butenyl 4-diphosphate <=> Isopentenyl diphosphate. 1-Hydroxy-2-methyl-2-butenyl 4-diphosphate + 2 Reduced ferredoxin + 2 H+ <=> Isopentenyl diphosphate + 2 Oxidized ferredoxin + H2O (R05884, EC 1.17.7.4). Catalysed by 4-hydroxy-3-methylbut-2-en-1-yl diphosphate reductase: ispH (KPNIH29_03970).
8) Isopentenyl diphosphate <=> Dimethylallyl diphosphate (R01123, EC 5.3.3.2). Catalysed by isopentenyl-diphosphate Delta-isomerase: KPNIH29_22065.

Siroheme biosynthesis, glutamyl-tRNA => siroheme (module M00846, complete in this genome)
1) L-Glutamyl-tRNA(Glu) <=> (S)-4-Amino-5-oxopentanoate. Reaction R04109 (hemA), as in step 2 of module M00121.
2) (S)-4-Amino-5-oxopentanoate <=> 5-Aminolevulinate. Reaction R02272 (KPNIH29_04715), as in step 3 of module M00121.
3) 5-Aminolevulinate <=> Porphobilinogen. Reaction R00036 (KPNIH29_05490), as in step 4 of module M00121.
4) Porphobilinogen <=> Hydroxymethylbilane. Reaction R00084 (hemC), as in step 5 of module M00121.
5) Hydroxymethylbilane <=> Uroporphyrinogen III. Reaction R03165 (hemD), as in step 6 of module M00121.
6) Uroporphyrinogen III <=> Precorrin 2. 2 S-Adenosyl-L-methionine + Uroporphyrinogen III <=> 2 S-Adenosyl-L-homocysteine + Precorrin 2 (R03194, EC 2.1.1.107). Catalysed by uroporphyrin-III C-methyltransferase / precorrin-2 dehydrogenase / sirohydrochlorin ferrochelatase: KPNIH29_21040, cysG (KPNIH29_24290); uroporphyrin-III C-methyltransferase: KPNIH29_00770.
7) Precorrin 2 <=> Sirohydrochlorin. Precorrin 2 + NAD+ <=> Sirohydrochlorin + NADH + H+ (R03947, EC 1.3.1.76). Catalysed by uroporphyrin-III C-methyltransferase / precorrin-2 dehydrogenase / sirohydrochlorin ferrochelatase: KPNIH29_21040, cysG.
8) Sirohydrochlorin <=> Siroheme. Siroheme + 2 H+ <=> Fe2+ + Sirohydrochlorin (R02864, EC 4.99.1.4). Catalysed by uroporphyrin-III C-methyltransferase / precorrin-2 dehydrogenase / sirohydrochlorin ferrochelatase: KPNIH29_21040, cysG.

Shikimate pathway, phosphoenolpyruvate + erythrose-4P => chorismate (module M00022, complete in this genome)
1) Phosphoenolpyruvate + D-Erythrose 4-phosphate <=> 2-Dehydro-3-deoxy-D-arabino-heptonate 7-phosphate. Phosphoenolpyruvate + D-Erythrose 4-phosphate + H2O <=> 2-Dehydro-3-deoxy-D-arabino-heptonate 7-phosphate + Orthophosphate (R01826, EC 2.5.1.54). Catalysed by 3-deoxy-7-phosphoheptulonate synthase: KPNIH29_08175, KPNIH29_15755, KPNIH29_20000.
2) 2-Dehydro-3-deoxy-D-arabino-heptonate 7-phosphate <=> 3-Dehydroquinate. 2-Dehydro-3-deoxy-D-arabino-heptonate 7-phosphate <=> 3-Dehydroquinate + Orthophosphate (R03083, EC 4.2.3.4). Catalysed by 3-dehydroquinate synthase: aroB (KPNIH29_24320).
3) 3-Dehydroquinate <=> 3-Dehydroshikimate. 3-Dehydroquinate <=> 3-Dehydroshikimate + H2O (R03084, EC 4.2.1.10). Catalysed by 3-dehydroquinate dehydratase I: KPNIH29_04190; 3-dehydroquinate dehydratase II: KPNIH29_23825.
4) 3-Dehydroshikimate <=> Shikimate. Shikimate + NADP+ <=> 3-Dehydroshikimate + NADPH + H+ (R02413, EC 1.1.1.25). Catalysed by shikimate dehydrogenase: KPNIH29_23920.
5) Shikimate <=> Shikimate 3-phosphate. ATP + Shikimate <=> ADP + Shikimate 3-phosphate (R02412, EC 2.7.1.71). Catalysed by shikimate kinase: KPNIH29_05570, aroK (KPNIH29_24325).
6) Shikimate 3-phosphate <=> 5-O-(1-Carboxyvinyl)-3-phosphoshikimate. Phosphoenolpyruvate + Shikimate 3-phosphate <=> Orthophosphate + 5-O-(1-Carboxyvinyl)-3-phosphoshikimate (R03460, EC 2.5.1.19). Catalysed by 3-phosphoshikimate 1-carboxyvinyltransferase: KPNIH29_09100.
7) 5-O-(1-Carboxyvinyl)-3-phosphoshikimate <=> Chorismate. 5-O-(1-Carboxyvinyl)-3-phosphoshikimate <=> Chorismate + Orthophosphate (R01714, EC 4.2.3.5). Catalysed by chorismate synthase: KPNIH29_18910.

Tryptophan biosynthesis, chorismate => tryptophan (module M00023, complete in this genome)
1) Chorismate <=> Anthranilate. Chorismate + Ammonia <=> Anthranilate + Pyruvate + H2O (R00985, EC 4.1.3.27). Catalysed by anthranilate synthase component I: KPNIH29_11015; anthranilate synthase/phosphoribosyltransferase: KPNIH29_11010. Alternatively: Chorismate + L-Glutamine <=> Anthranilate + Pyruvate + L-Glutamate (R00986, EC 4.1.3.27). Catalysed by anthranilate synthase component I: KPNIH29_11015; anthranilate synthase/phosphoribosyltransferase: KPNIH29_11010.
2) Anthranilate <=> N-(5-Phospho-D-ribosyl)anthranilate. N-(5-Phospho-D-ribosyl)anthranilate + Diphosphate <=> Anthranilate + 5-Phospho-alpha-D-ribose 1-diphosphate (R01073, EC 2.4.2.18). Catalysed by anthranilate synthase/phosphoribosyltransferase: KPNIH29_11010.
3) N-(5-Phospho-D-ribosyl)anthranilate <=> 1-(2-Carboxyphenylamino)-1-deoxy-D-ribulose 5-phosphate (R03509, EC 5.3.1.24). Catalysed by indole-3-glycerol phosphate synthase / phosphoribosylanthranilate isomerase: KPNIH29_11005.
4) 1-(2-Carboxyphenylamino)-1-deoxy-D-ribulose 5-phosphate <=> Indoleglycerol phosphate. 1-(2-Carboxyphenylamino)-1-deoxy-D-ribulose 5-phosphate <=> Indoleglycerol phosphate + CO2 + H2O (R03508, EC 4.1.1.48). Catalysed by indole-3-glycerol phosphate synthase / phosphoribosylanthranilate isomerase: KPNIH29_11005.
5) Indoleglycerol phosphate <=> L-Tryptophan. L-Serine + Indoleglycerol phosphate <=> L-Tryptophan + D-Glyceraldehyde 3-phosphate + H2O (R02722, EC 4.2.1.20). Catalysed by tryptophan synthase alpha chain: KPNIH29_10995; tryptophan synthase beta chain: KPNIH29_11000.

Glyoxylate cycle (module M00012, complete in this genome)
1) Acetyl-CoA + Oxaloacetate <=> Citrate. Citrate + CoA <=> Acetyl-CoA + H2O + Oxaloacetate (R00351, EC 2.3.3.1). Catalysed by citrate synthase: gltA (KPNIH29_06690), gltA (KPNIH29_08010).
2) Citrate <=> cis-Aconitate. Citrate <=> cis-Aconitate + H2O (R01325, EC 4.2.1.3). Catalysed by aconitate hydratase: KPNIH29_11095; aconitate hydratase 2 / 2-methylisocitrate dehydratase: KPNIH29_04465.
3) cis-Aconitate <=> Isocitrate. Isocitrate <=> cis-Aconitate + H2O (R01900, EC 4.2.1.3). Catalysed by aconitate hydratase: KPNIH29_11095; aconitate hydratase 2 / 2-methylisocitrate dehydratase: KPNIH29_04465.
4) Isocitrate <=> Glyoxylate. Isocitrate <=> Succinate + Glyoxylate (R00479, EC 4.1.3.1). Catalysed by isocitrate/methylisocitrate lyase: KPNIH29_01265.
5) Acetyl-CoA + Glyoxylate <=> (S)-Malate. (S)-Malate + CoA <=> Acetyl-CoA + H2O + Glyoxylate (R00472, EC 2.3.3.9). Catalysed by malate synthase: KPNIH29_01260.
6) (S)-Malate <=> Oxaloacetate. (S)-Malate + NAD+ <=> Oxaloacetate + NADH + H+ (R00342, EC 1.1.1.37). Catalysed by malate dehydrogenase: KPNIH29_23725.

Threonine biosynthesis, aspartate => homoserine => threonine (module M00018, complete in this genome)
1) L-Aspartate <=> 4-Phospho-L-aspartate. ATP + L-Aspartate <=> ADP + 4-Phospho-L-aspartate (R00480, EC 2.7.2.4). Catalysed by aspartate kinase: KPNIH29_01310; bifunctional aspartokinase / homoserine dehydrogenase 1: thrA (KPNIH29_03860); bifunctional aspartokinase / homoserine dehydrogenase 2: metL (KPNIH29_00420).
2) 4-Phospho-L-aspartate <=> L-Aspartate 4-semialdehyde. L-Aspartate 4-semialdehyde + Orthophosphate + NADP+ <=> 4-Phospho-L-aspartate + NADPH + H+ (R02291, EC 1.2.1.11). Catalysed by aspartate-semialdehyde dehydrogenase: KPNIH29_13695, KPNIH29_24520.
3) L-Aspartate 4-semialdehyde <=> L-Homoserine. L-Homoserine + NAD+ <=> L-Aspartate 4-semialdehyde + NADH + H+ (R01773, EC 1.1.1.3). Catalysed by bifunctional aspartokinase / homoserine dehydrogenase 1: thrA; bifunctional aspartokinase / homoserine dehydrogenase 2: metL. Alternatively: L-Homoserine + NADP+ <=> L-Aspartate 4-semialdehyde + NADPH + H+ (R01775, EC 1.1.1.3). Catalysed by bifunctional aspartokinase / homoserine dehydrogenase 1: thrA; bifunctional aspartokinase / homoserine dehydrogenase 2: metL.
4) L-Homoserine <=> O-Phospho-L-homoserine. ATP + L-Homoserine <=> ADP + O-Phospho-L-homoserine (R01771, EC 2.7.1.39). Catalysed by homoserine kinase: KPNIH29_03865.
5) O-Phospho-L-homoserine <=> L-Threonine. O-Phospho-L-homoserine + H2O <=> L-Threonine + Orthophosphate (R01466, EC 4.2.3.1). Catalysed by threonine synthase: KPNIH29_03870.

Pantothenate biosynthesis, valine/L-aspartate => pantothenate (module M00119, complete in this genome)
1) L-Valine <=> 3-Methyl-2-oxobutanoic acid. Reaction R01214 (KPNIH29_00600), as in step 5 of module M00019.
2) 3-Methyl-2-oxobutanoic acid <=> 2-Dehydropantoate. 5,10-Methylenetetrahydrofolate + 3-Methyl-2-oxobutanoic acid + H2O <=> Tetrahydrofolate + 2-Dehydropantoate (R01226, EC 2.1.2.11). Catalysed by 3-methyl-2-oxobutanoate hydroxymethyltransferase: panB (KPNIH29_04555).
3) 2-Dehydropantoate <=> (R)-Pantoate. (R)-Pantoate + NADP+ <=> 2-Dehydropantoate + NADPH + H+ (R02472, EC 1.1.1.169). Catalysed by 2-dehydropantoate 2-reductase: KPNIH29_05810, KPNIH29_11705, KPNIH29_17285.
4) New starting compound: L-Aspartate <=> beta-Alanine. L-Aspartate <=> beta-Alanine + CO2 (R00489, EC 4.1.1.11). Catalysed by aspartate 1-decarboxylase: KPNIH29_04545.
5) (R)-Pantoate + beta-Alanine <=> Pantothenate. ATP + (R)-Pantoate + beta-Alanine <=> AMP + Diphosphate + Pantothenate (R02473, EC 6.3.2.1). Catalysed by pantoate--beta-alanine ligase: panC (KPNIH29_04550).

Leucine biosynthesis, 2-oxoisovalerate => 2-oxoisocaproate (module M00432, complete in this genome)
1) 3-Methyl-2-oxobutanoic acid + Acetyl-CoA <=> alpha-Isopropylmalate. alpha-Isopropylmalate + CoA <=> Acetyl-CoA + 3-Methyl-2-oxobutanoic acid + H2O (R01213, EC 2.3.3.13). Catalysed by 2-isopropylmalate synthase: KPNIH29_04225, KPNIH29_20540.
2) alpha-Isopropylmalate <=> (2R,3S)-3-Isopropylmalate. alpha-Isopropylmalate <=> 2-Isopropylmaleate + H2O (R03968, EC 4.2.1.33). Catalysed by 3-isopropylmalate/(R)-2-methylmalate dehydratase large subunit: KPNIH29_04215; 3-isopropylmalate/(R)-2-methylmalate dehydratase small subunit: leuD (KPNIH29_04210). Then: (2R,3S)-3-Isopropylmalate <=> 2-Isopropylmaleate + H2O (R04001, EC 4.2.1.33). Catalysed by 3-isopropylmalate/(R)-2-methylmalate dehydratase large subunit: KPNIH29_04215; 3-isopropylmalate/(R)-2-methylmalate dehydratase small subunit: leuD.
3) (2R,3S)-3-Isopropylmalate => 4-Methyl-2-oxopentanoate. (2R,3S)-3-Isopropylmalate + NAD+ <=> (2S)-2-Isopropyl-3-oxosuccinate + NADH + H+ (R04426, EC 1.1.1.85). Catalysed by 3-isopropylmalate dehydrogenase: KPNIH29_04220. Then: 4-Methyl-2-oxopentanoate + CO2 <=> (2S)-2-Isopropyl-3-oxosuccinate (R01652). Non-enzymatic.

dTDP-L-Rha biosynthesis, Glc-1P => dTDP-L-Rha (module M00793, complete in this genome)
1) D-Glucose 1-phosphate <=> dTDP-glucose. dTTP + D-Glucose 1-phosphate <=> Diphosphate + dTDP-glucose (R02328, EC 2.7.7.24). Catalysed by glucose-1-phosphate thymidylyltransferase: KPNIH29_00700, KPNIH29_17765.
2) dTDP-glucose <=> dTDP-4-oxo-6-deoxy-D-glucose. dTDP-glucose <=> dTDP-4-oxo-6-deoxy-D-glucose + H2O (R06513, EC 4.2.1.46). Catalysed by dTDP-glucose 4,6-dehydratase: KPNIH29_00695, KPNIH29_17770, KPNIH29_27440.
3) dTDP-4-oxo-6-deoxy-D-glucose <=> dTDP-4-dehydro-beta-L-rhamnose (R06514, EC 5.1.3.13). Catalysed by dTDP-4-dehydrorhamnose 3,5-epimerase: KPNIH29_17755.
4) dTDP-4-dehydro-beta-L-rhamnose <=> dTDP-L-rhamnose. dTDP-L-rhamnose + NADP+ <=> dTDP-4-dehydro-beta-L-rhamnose + NADPH + H+ (R02777, EC 1.1.1.133). Catalysed by dTDP-4-dehydrorhamnose reductase: KPNIH29_17760.

Phenylalanine biosynthesis, chorismate => phenylpyruvate => phenylalanine (module M00024, complete in this genome)
1) Chorismate <=> Prephenate (R01715, EC 5.4.99.5). Catalysed by chorismate mutase / prephenate dehydratase: pheA (KPNIH29_19985); chorismate mutase / prephenate dehydrogenase: tyrA (KPNIH29_19995).
2) Prephenate <=> Phenylpyruvate. Prephenate <=> Phenylpyruvate + H2O + CO2 (R01373, EC 4.2.1.51, 4.2.1.91). Catalysed by cyclohexadienyl dehydratase: KPNIH29_20345; chorismate mutase / prephenate dehydratase: pheA.
3) Phenylpyruvate <=> L-Phenylalanine. L-Phenylalanine + 2-Oxoglutarate <=> Phenylpyruvate + L-Glutamate (R00694, EC 2.6.1.1, 2.6.1.57, 2.6.1.9). Catalysed by aspartate aminotransferase: KPNIH29_09195; histidinol-phosphate aminotransferase: KPNIH29_17645; aromatic-amino-acid transaminase: KPNIH29_01465, KPNIH29_11585.

Cysteine biosynthesis, serine => cysteine (module M00021, complete in this genome)
1) L-Serine <=> O-Acetyl-L-serine. L-Serine + Acetyl-CoA <=> O-Acetyl-L-serine + CoA (R00586, EC 2.3.1.30). Catalysed by serine O-acetyltransferase: cysE (KPNIH29_25305).
